One subsystem of NP_bin_6_pep (JianfengLiu1/Biohydrogen_GEMs_iMeta), a genome-scale metabolic model of an organism or community that the file does not name: 3 reactions and 3 genes.
The model file names no subsystems; reactions are grouped by the subsystem or pathway that their identifiers have in BiGG, VMH, KEGG or MetaCyc, so a group may be only a fragment of its pathway.

reaction | equation | compartment | EC | gene rule | PMID
N-acetyl-D-mannosamine kinase | N-Acetyl-D-mannosamine + ATP => N-Acetyl-D-mannosamine 6-phosphate + ADP + H+ | cytosol | - | NP_bin_6_GM001211 | -
Aldose 1-epimerase | Alpha D-glucose <=> D-Glucose | cytosol | 5.1.3.3 | NP_bin_6_GM000187 | -
Hexokinase (D-fructose:ATP) | ATP + D-Fructose => ADP + D-Fructose 6-phosphate + H+ | cytosol | - | NP_bin_6_GM000098 | -

Subsystem: Carbohydrate Metabolism